Pathway: Nucleotide metabolism - Ruegeria conchae
KEGG pathway rcon01232
Organism: Ruegeria conchae (Prokaryotes > Bacteria > Alphaproteobacteria > Ruegeria)
The steps and any description are KEGG's general ones. This genome's genes are matched to them by orthology.
Class: Pathway map

Guanine ribonucleotide biosynthesis, IMP => GDP,GTP (module M00050, complete in this genome):
Step 1: IMP => Xanthosine 5'-phosphate. IMP + NAD+ + H2O <=> Xanthosine 5'-phosphate + NADH + H+ (R01130, EC 1.1.1.205). Catalysed by IMP dehydrogenase: guaB (K3740_08880).
Step 2: Xanthosine 5'-phosphate => GMP. ATP + Xanthosine 5'-phosphate + Ammonia <=> AMP + Diphosphate + GMP (R01230, EC 6.3.5.2). Catalysed by GMP synthase (glutamine-hydrolysing): guaA (K3740_07460), K3740_11395. Alternatively: ATP + Xanthosine 5'-phosphate + L-Glutamine + H2O <=> AMP + Diphosphate + GMP + L-Glutamate (R01231, EC 6.3.5.2). Catalysed by GMP synthase (glutamine-hydrolysing): guaA, K3740_11395.
Step 3: GMP <=> GDP. ATP + GMP <=> ADP + GDP (R00332, EC 2.7.4.8). Catalysed by guanylate kinase: gmk (K3740_08560).
Step 4: GDP <=> GTP. ATP + GDP <=> ADP + GTP (R00330, EC 2.7.4.6). Catalysed by nucleoside-diphosphate kinase: ndk (K3740_07215).

Pyrimidine ribonucleotide biosynthesis, UMP => UDP/UTP,CDP/CTP (module M00052, complete in this genome):
Step 1: UMP <=> UDP. ATP + UMP <=> ADP + UDP (R00158, EC 2.7.4.22). Catalysed by uridylate kinase: pyrH (K3740_07335).
Step 2: UDP <=> UTP. ATP + UDP <=> ADP + UTP (R00156, EC 2.7.4.6). Catalysed by nucleoside-diphosphate kinase: ndk.
Step 3: UTP => CTP. ATP + UTP + Ammonia <=> ADP + Orthophosphate + CTP (R00571, EC 6.3.4.2). Catalysed by CTP synthase: K3740_06265. Alternatively: ATP + UTP + L-Glutamine + H2O <=> ADP + Orthophosphate + CTP + L-Glutamate (R00573, EC 6.3.4.2). Catalysed by CTP synthase: K3740_06265.
Step 4: CTP <=> CDP. ATP + CDP <=> ADP + CTP (R00570, EC 2.7.4.6). Catalysed by nucleoside-diphosphate kinase: ndk.

Adenine ribonucleotide degradation, AMP => Urate (module M00958, complete in this genome):
Step 1: AMP => IMP. Reaction R00181. No gene is listed for this step.
Step 2: IMP => Inosine. IMP + H2O <=> Inosine + Orthophosphate (R01126, EC 3.1.3.5). Catalysed by 5'/3'-nucleotidase: surE (K3740_09700); 5'-nucleotidase / UDP-sugar diphosphatase: K3740_05640.
Step 3: From the substrate of step 1: AMP => Adenosine. AMP + H2O <=> Adenosine + Orthophosphate (R00183, EC 3.1.3.5). Catalysed by 5'/3'-nucleotidase: surE; 5'-nucleotidase / UDP-sugar diphosphatase: K3740_05640.
Step 4: Adenosine => Inosine. Adenosine + H2O <=> Inosine + Ammonia (R01560, EC 3.5.4.4). Catalysed by adenosine deaminase: K3740_05540; purine-nucleoside/S-methyl-5'-thioadenosine phosphorylase / adenosine deaminase: pgeF (K3740_13360).
Step 5: Inosine <=> Hypoxanthine. Inosine + Orthophosphate <=> Hypoxanthine + alpha-D-Ribose 1-phosphate (R01863, EC 2.4.2.1). Catalysed by purine-nucleoside phosphorylase: deoD (K3740_01525); purine-nucleoside/S-methyl-5'-thioadenosine phosphorylase / adenosine deaminase: pgeF.
Step 6: Hypoxanthine => Xanthine. Hypoxanthine + NAD+ + H2O <=> Xanthine + NADH + H+ (R01768, EC 1.17.1.4). Catalysed by xanthine dehydrogenase FAD-binding subunit: K3740_15235; xanthine dehydrogenase small subunit: xdhA (K3740_12560); xanthine dehydrogenase large subunit: xdhB (K3740_12565).
Step 7: Xanthine => Urate. Xanthine + NAD+ + H2O <=> Urate + NADH + H+ (R02103, EC 1.17.1.4). Catalysed by xanthine dehydrogenase FAD-binding subunit: K3740_15235; xanthine dehydrogenase small subunit: xdhA; xanthine dehydrogenase large subunit: xdhB.

Adenine ribonucleotide biosynthesis, IMP => ADP,ATP (module M00049, complete in this genome):
Step 1: IMP => N6-(1,2-Dicarboxyethyl)-AMP. GTP + IMP + L-Aspartate <=> GDP + Orthophosphate + N6-(1,2-Dicarboxyethyl)-AMP (R01135, EC 6.3.4.4). Catalysed by adenylosuccinate synthase: K3740_06290.
Step 2: N6-(1,2-Dicarboxyethyl)-AMP => AMP. N6-(1,2-Dicarboxyethyl)-AMP <=> Fumarate + AMP (R01083, EC 4.3.2.2). Catalysed by adenylosuccinate lyase: purB (K3740_10685).
Step 3: AMP <=> ADP. ATP + AMP <=> 2 ADP (R00127, EC 2.7.4.3). Catalysed by adenylate kinase: K3740_02545, K3740_07070.
Step 4: ADP <=> ATP. ATP + NDP <=> ADP + Nucleoside triphosphate (R00331, EC 2.7.4.6). Catalysed by nucleoside-diphosphate kinase: ndk.

Guanine ribonucleotide degradation, GMP => Urate (module M00959, complete in this genome):
Step 1: GMP => Guanosine. GMP + H2O <=> Guanosine + Orthophosphate (R01227, EC 3.1.3.5). Catalysed by 5'/3'-nucleotidase: surE; 5'-nucleotidase / UDP-sugar diphosphatase: K3740_05640.
Step 2: Guanosine <=> Guanine. Guanosine + Orthophosphate <=> Guanine + alpha-D-Ribose 1-phosphate (R02147, EC 2.4.2.1). Catalysed by purine-nucleoside phosphorylase: deoD; purine-nucleoside/S-methyl-5'-thioadenosine phosphorylase / adenosine deaminase: pgeF.
Step 3: Guanine => Xanthine. Guanine + H2O <=> Xanthine + Ammonia (R01676, EC 3.5.4.3). Catalysed by guanine deaminase: guaD (K3740_11440).
Step 4: Xanthine => Urate. Reaction R02103 (K3740_15235, xdhA, xdhB), as in step 7 of module M00958.

Deoxyribonucleotide biosynthesis, ADP/GDP/CDP/UDP => dATP/dGTP/dCTP/dUTP (module M00053, partly present):
Step 1: ADP => dADP. dADP + Thioredoxin disulfide + H2O <=> Thioredoxin + ADP (R02017, EC 1.17.4.1). Catalysed by ribonucleoside-diphosphate reductase alpha chain: K3740_09110, K3740_12515.
Step 2: dADP <=> dATP. ATP + dADP <=> ADP + dATP (R01137, EC 2.7.4.6). Catalysed by nucleoside-diphosphate kinase: ndk.
Step 3: New starting compound: GDP => dGDP. dGDP + Thioredoxin disulfide + H2O <=> GDP + Thioredoxin (R02019, EC 1.17.4.1). Catalysed by ribonucleoside-diphosphate reductase alpha chain: K3740_09110, K3740_12515.
Step 4: dGDP <=> dGTP. ATP + dGDP <=> ADP + dGTP (R01857, EC 2.7.4.6). Catalysed by nucleoside-diphosphate kinase: ndk.
Step 5: New starting compound: CDP => dCDP. dCDP + Thioredoxin disulfide + H2O <=> Thioredoxin + CDP (R02024, EC 1.17.4.1). Catalysed by ribonucleoside-diphosphate reductase alpha chain: K3740_09110, K3740_12515.
Step 6: dCDP <=> dCTP. ATP + dCDP <=> ADP + dCTP (R02326, EC 2.7.4.6). Catalysed by nucleoside-diphosphate kinase: ndk.
Step 7: New starting compound: UDP <=> dUDP. dUDP + Thioredoxin disulfide + H2O <=> Thioredoxin + UDP (R02018, EC 1.17.4.1). Catalysed by ribonucleoside-diphosphate reductase alpha chain: K3740_09110, K3740_12515.
Step 8: dUDP <=> dUTP. ATP + dUDP <=> ADP + dUTP (R02331, EC 2.7.4.6). Catalysed by nucleoside-diphosphate kinase: ndk.

Pyrimidine deoxyribonucleotide biosynthesis, UDP => dTTP (module M00938, partly present):
Step 1: UDP <=> dUDP. Reaction R02018 (K3740_09110, K3740_12515), as in step 7 of module M00053.
Step 2: dUDP <=> dUTP. Reaction R02331 (ndk), as in step 8 of module M00053.
Step 3: dUTP => dUMP. dUTP + H2O <=> dUMP + Diphosphate (R02100, EC 3.6.1.23). Catalysed by dUTP diphosphatase: dut (K3740_01715), dut (K3740_01740).
Step 4: dUMP => dTMP. 5,10-Methylenetetrahydrofolate + dUMP + NADPH + H+ <=> Tetrahydrofolate + dTMP + NADP+ (R06613, EC 2.1.1.148). Catalysed by thymidylate synthase (FAD): thyX (K3740_06090).
Step 5: dTMP => dTDP. ATP + dTMP <=> ADP + dTDP (R02094, EC 2.7.4.9). Catalysed by dTMP kinase: tmk (K3740_11800).
Step 6: dTDP <=> dTTP. ATP + dTDP <=> ADP + dTTP (R02093, EC 2.7.4.6). Catalysed by nucleoside-diphosphate kinase: ndk.

Further reactions:
* AMP => Adenine. AMP + H2O <=> Adenine + D-Ribose 5-phosphate (R00182, EC 3.2.2.4). Catalysed by AMP nucleosidase: K3740_18675.
* Adenine <=> AMP. AMP + Diphosphate <=> Adenine + 5-Phospho-alpha-D-ribose 1-diphosphate (R00190, EC 2.4.2.7). Catalysed by adenine phosphoribosyltransferase: K3740_13950.
* Adenine => Hypoxanthine. Adenine + H2O <=> Hypoxanthine + Ammonia (R01244, EC 3.5.4.2). Catalysed by adenine deaminase: ade (K3740_18680).
* Hypoxanthine => IMP. IMP + Diphosphate <=> Hypoxanthine + 5-Phospho-alpha-D-ribose 1-diphosphate (R01132, EC 2.4.2.8). Catalysed by hypoxanthine phosphoribosyltransferase: hpt (K3740_07505).
* dGTP => Deoxyguanosine. dGTP + H2O <=> Deoxyguanosine + Triphosphate (R01856, EC 3.1.5.1). Catalysed by dGTPase: K3740_10105.
* dGMP => Deoxyguanosine. dGMP + H2O <=> Deoxyguanosine + Orthophosphate (R01968, EC 3.1.3.5, 3.1.3.89). Catalysed by 5'/3'-nucleotidase: surE; 5'-nucleotidase: K3740_18040; 5'-nucleotidase / UDP-sugar diphosphatase: K3740_05640.
* Deoxyguanosine <=> Guanine. Deoxyguanosine + Orthophosphate <=> Guanine + 2-Deoxy-D-ribose 1-phosphate (R01969, EC 2.4.2.1). Catalysed by purine-nucleoside phosphorylase: deoD.
* Guanine => GMP. GMP + Diphosphate <=> Guanine + 5-Phospho-alpha-D-ribose 1-diphosphate (R01229, EC 2.4.2.22, 2.4.2.8). Catalysed by hypoxanthine phosphoribosyltransferase: hpt; xanthine phosphoribosyltransferase: gpt (K3740_09145).
* dGMP <=> dGDP. ATP + dGMP <=> ADP + dGDP (R02090, EC 2.7.4.8). Catalysed by guanylate kinase: gmk.
* Cytosine => Uracil. Cytosine + H2O <=> Uracil + Ammonia (R00974, EC 3.5.4.1). Catalysed by cytosine/creatinine deaminase: K3740_03135.
* Uracil => UMP. UMP + Diphosphate <=> Uracil + 5-Phospho-alpha-D-ribose 1-diphosphate (R00966, EC 2.4.2.9). Catalysed by uracil phosphoribosyltransferase: upp (K3740_05545).
* UMP => Uridine. UMP + H2O <=> Uridine + Orthophosphate (R00963, EC 3.1.3.5). Catalysed by 5'/3'-nucleotidase: surE; 5'-nucleotidase / UDP-sugar diphosphatase: K3740_05640.
* CMP => Cytidine. CMP + H2O <=> Cytidine + Orthophosphate (R00511, EC 3.1.3.5). Catalysed by 5'/3'-nucleotidase: surE; 5'-nucleotidase / UDP-sugar diphosphatase: K3740_05640.
* CMP <=> CDP. ATP + CMP <=> ADP + CDP (R00512, EC 2.7.4.25). Catalysed by CMP/dCMP kinase: K3740_14495.
* Cytidine => Uridine. Cytidine + H2O <=> Uridine + Ammonia (R01878, EC 3.5.4.5). Catalysed by cytidine deaminase: K3740_05525.
* dUMP => dUDP. ATP + dUMP <=> ADP + dUDP (R02098, EC 2.7.4.9). Catalysed by dTMP kinase: tmk.
* dUMP => Deoxyuridine. dUMP + H2O <=> Deoxyuridine + Orthophosphate (R02102, EC 3.1.3.5, 3.1.3.89). Catalysed by 5'/3'-nucleotidase: surE; 5'-nucleotidase: K3740_18040; 5'-nucleotidase / UDP-sugar diphosphatase: K3740_05640.
* Deoxyuridine => dUMP. ATP + Deoxyuridine <=> ADP + dUMP (R02099, EC 2.7.1.21). Catalysed by thymidine kinase: K3740_13320.
* dCMP => Deoxycytidine. dCMP + H2O <=> Deoxycytidine + Orthophosphate (R01664, EC 3.1.3.5, 3.1.3.89). Catalysed by 5'/3'-nucleotidase: surE; 5'-nucleotidase: K3740_18040; 5'-nucleotidase / UDP-sugar diphosphatase: K3740_05640.
* dCMP <=> dCDP. ATP + dCMP <=> ADP + dCDP (R01665, EC 2.7.4.25). Catalysed by CMP/dCMP kinase: K3740_14495.
* Deoxycytidine => Deoxyuridine. Deoxycytidine + H2O <=> Deoxyuridine + Ammonia (R02485, EC 3.5.4.5). Catalysed by cytidine deaminase: K3740_05525.
* dCTP => dUTP. dCTP + H2O <=> dUTP + Ammonia (R02325, EC 3.5.4.13). Catalysed by dCTP deaminase: K3740_10065.
* dTMP => Thymidine. dTMP + H2O <=> Thymidine + Orthophosphate (R01569, EC 3.1.3.5, 3.1.3.89). Catalysed by 5'/3'-nucleotidase: surE; 5'-nucleotidase: K3740_18040; 5'-nucleotidase / UDP-sugar diphosphatase: K3740_05640.
* Thymidine => dTMP. ATP + Thymidine <=> ADP + dTMP (R01567, EC 2.7.1.21). Catalysed by thymidine kinase: K3740_13320.
* Thymidine <=> Thymine. Thymidine + Orthophosphate <=> Thymine + 2-Deoxy-D-ribose 1-phosphate (R01570, EC 2.4.2.4). Catalysed by thymidine phosphorylase: K3740_05530.
* dTTP => dTMP. dTTP + H2O <=> dTMP + Diphosphate (R11323, EC 3.6.1.9, 3.6.1.-). Catalysed by nucleoside triphosphate diphosphatase: mazG (K3740_09870); nucleoside triphosphate pyrophosphatase: K3740_03530, K3740_18215.
* Adenosine <=> Adenine. Adenosine + Orthophosphate <=> Adenine + alpha-D-Ribose 1-phosphate (R01561, EC 2.4.2.1). Catalysed by purine-nucleoside phosphorylase: deoD; purine-nucleoside/S-methyl-5'-thioadenosine phosphorylase / adenosine deaminase: pgeF.
* Xanthine => Xanthosine 5'-phosphate. Xanthosine 5'-phosphate + Diphosphate <=> Xanthine + 5-Phospho-alpha-D-ribose 1-diphosphate (R02142, EC 2.4.2.22, 2.4.2.8). Catalysed by hypoxanthine phosphoribosyltransferase: hpt; xanthine phosphoribosyltransferase: gpt.
* Xanthosine 5'-phosphate => Xanthosine. Xanthosine 5'-phosphate + H2O <=> Xanthosine + Orthophosphate (R02719, EC 3.1.3.5). Catalysed by 5'/3'-nucleotidase: surE; 5'-nucleotidase / UDP-sugar diphosphatase: K3740_05640.
* Xanthosine <=> Xanthine. Xanthosine + Orthophosphate <=> Xanthine + alpha-D-Ribose 1-phosphate (R02297, EC 2.4.2.1). Catalysed by purine-nucleoside phosphorylase: deoD.
* ATP => AMP. ATP + H2O <=> AMP + Diphosphate (R00087, EC 3.6.1.9). Catalysed by nucleoside triphosphate diphosphatase: mazG.
* GTP => GMP. GTP + H2O <=> GMP + Diphosphate (R00426, EC 3.6.1.9). Catalysed by nucleoside triphosphate diphosphatase: mazG.
* UTP => UMP. UTP + H2O <=> UMP + Diphosphate (R00662, EC 3.6.1.9, 3.6.1.-). Catalysed by nucleoside triphosphate diphosphatase: mazG; nucleoside triphosphate pyrophosphatase: K3740_03530, K3740_18215.
* CTP => CMP. CTP + H2O <=> CMP + Diphosphate (R00515, EC 3.6.1.9, 3.6.1.-). Catalysed by nucleoside triphosphate diphosphatase: mazG; nucleoside triphosphate pyrophosphatase: K3740_03530, K3740_18215.
* XTP => Xanthosine 5'-phosphate. XTP + H2O <=> Xanthosine 5'-phosphate + Diphosphate (R02720, EC 3.6.1.66). Catalysed by XTP/dITP diphosphohydrolase: rdgB (K3740_18265).
* dIDP <=> dITP. ATP + dIDP <=> ADP + dITP (R03530, EC 2.7.4.6). Catalysed by nucleoside-diphosphate kinase: ndk.
* dITP => 2'-Deoxyinosine 5'-phosphate. dITP + H2O <=> 2'-Deoxyinosine 5'-phosphate + Diphosphate (R03531, EC 3.6.1.66). Catalysed by XTP/dITP diphosphohydrolase: rdgB.
* 2'-Deoxyinosine 5'-phosphate => Deoxyinosine. 2'-Deoxyinosine 5'-phosphate + H2O <=> Deoxyinosine + Orthophosphate (R12958, EC 3.1.3.5, 3.1.3.89). Catalysed by 5'/3'-nucleotidase: surE; 5'-nucleotidase: K3740_18040; 5'-nucleotidase / UDP-sugar diphosphatase: K3740_05640.
* Deoxyinosine <=> Hypoxanthine. Deoxyinosine + Orthophosphate <=> Hypoxanthine + 2-Deoxy-D-ribose 1-phosphate (R02748, EC 2.4.2.1). Catalysed by purine-nucleoside phosphorylase: deoD.
* IDP <=> ITP. ATP + IDP <=> ADP + ITP (R00722, EC 2.7.4.6). Catalysed by nucleoside-diphosphate kinase: ndk.
* dAMP <=> dADP. ATP + dAMP <=> ADP + dADP (R01547, EC 2.7.4.3). Catalysed by adenylate kinase: K3740_02545, K3740_07070.
* dAMP => Deoxyadenosine. dAMP + H2O <=> Deoxyadenosine + Orthophosphate (R02088, EC 3.1.3.5, 3.1.3.89). Catalysed by 5'/3'-nucleotidase: surE; 5'-nucleotidase: K3740_18040; 5'-nucleotidase / UDP-sugar diphosphatase: K3740_05640.
* Deoxyadenosine => Deoxyinosine. Deoxyadenosine + H2O <=> Deoxyinosine + Ammonia (R02556, EC 3.5.4.4). Catalysed by adenosine deaminase: K3740_05540.
* Deoxyadenosine <=> Adenine. Deoxyadenosine + Orthophosphate <=> Adenine + 2-Deoxy-D-ribose 1-phosphate (R02557, EC 2.4.2.1). Catalysed by purine-nucleoside phosphorylase: deoD.

Modules complete in this genome:
* Adenine ribonucleotide biosynthesis, IMP => ADP,ATP (M00049)
* Guanine ribonucleotide biosynthesis, IMP => GDP,GTP (M00050)
* Pyrimidine ribonucleotide biosynthesis, UMP => UDP/UTP,CDP/CTP (M00052)
* Guanine ribonucleotide degradation, GMP => Urate (M00959)
* Adenine ribonucleotide degradation, AMP => Urate (M00958)
